Metabolic pathways - Pseudomonas aeruginosa PAO581 (part 4 of 10)
KEGG pathway paeo01100
Organism: Pseudomonas aeruginosa PAO581 (Prokaryotes > Bacteria > other Gammaproteobacteria > Pseudomonas)
Genes are placed on KEGG's reference pathway by orthology. The organism may not use every step.

Histidine degradation, histidine => N-formiminoglutamate => glutamate (module M00045, complete in this genome):
(5) N-Formyl-L-glutamate <=> L-Glutamate. N-Formyl-L-glutamate + H2O <=> Formate + L-Glutamate (R00525, EC 3.5.1.68). Catalysed by N-formylglutamate deformylase: hutG (M801_5129).
  Alternative to steps 4-5: N-Formimino-L-glutamate <=> L-Glutamate. N-Formimino-L-glutamate + H2O <=> L-Glutamate + Formamide (R02285, EC 3.5.3.8). Catalysed by formiminoglutamase: hutG (M801_3151).

Threonine biosynthesis, aspartate => homoserine => threonine (module M00018, complete in this genome):
(1) L-Aspartate <=> 4-Phospho-L-aspartate. Reaction R00480 (M801_932), as in step 1 of module M00016.
(2) 4-Phospho-L-aspartate <=> L-Aspartate 4-semialdehyde. Reaction R02291 (asd), as in step 2 of module M00016.
(3) L-Aspartate 4-semialdehyde <=> L-Homoserine. L-Homoserine + NAD+ <=> L-Aspartate 4-semialdehyde + NADH + H+ (R01773, EC 1.1.1.3). Catalysed by homoserine dehydrogenase: M801_3725. Alternatively: L-Homoserine + NADP+ <=> L-Aspartate 4-semialdehyde + NADPH + H+ (R01775, EC 1.1.1.3). Catalysed by homoserine dehydrogenase: M801_3725.
(4) L-Homoserine <=> O-Phospho-L-homoserine. ATP + L-Homoserine <=> ADP + O-Phospho-L-homoserine (R01771, EC 2.7.1.39). Catalysed by phosphoserine / homoserine phosphotransferase: thrH (M801_1804); homoserine kinase type II: thrB (M801_5547).
(5) O-Phospho-L-homoserine <=> L-Threonine. O-Phospho-L-homoserine + H2O <=> L-Threonine + Orthophosphate (R01466, EC 4.2.3.1). Catalysed by threonine synthase: thrC (M801_3724).

Denitrification, nitrate => nitrogen (module M00529, complete in this genome):
(1) Nitrate <=> Nitrite. Nitrite + Acceptor + H2O <=> Nitrate + Reduced acceptor (R00798, EC 1.7.99.-). Catalysed by nitrate reductase / nitrite oxidoreductase, alpha subunit: M801_3867; nitrate reductase / nitrite oxidoreductase, beta subunit: narH (M801_3866); assimilatory nitrate reductase catalytic subunit: M801_1826; nitrate reductase gamma subunit: narI (M801_3864); nitrate reductase (cytochrome): napA (M801_1212); nitrate reductase (cytochrome), electron transfer subunit: napB (M801_1211).
  Alternative to step 1: Nitrate <=> Nitrite. 2 Ferrocytochrome + Nitrate <=> 2 Ferricytochrome + Nitrite + H2O (R03071, EC 1.9.6.1). Catalysed by nitrate reductase (cytochrome): napA.
(2) Nitrite <=> Nitric oxide. Nitric oxide + H2O + Ferricytochrome c <=> Nitrite + Ferrocytochrome c + H+ (R00783, EC 1.7.2.1). Catalysed by nitrite reductase (NO-forming) / hydroxylamine reductase: nirS (M801_531). Alternatively: Nitric oxide + H2O + Oxidized azurin <=> Nitrite + Reduced azurin + H+ (R00785, EC 1.7.2.1). Catalysed by nitrite reductase (NO-forming) / hydroxylamine reductase: nirS.
(3) Nitric oxide <=> Nitrous oxide. 2 Nitric oxide + 2 Ferrocytochrome c + 2 H+ <=> Nitrous oxide + 2 Ferricytochrome c + H2O (R00294, EC 1.7.2.5). Catalysed by nitric oxide reductase subunit C: norC (M801_535); nitric oxide reductase subunit B: norB (M801_536).
(4) Nitrous oxide <=> Nitrogen. Nitrogen + 2 Ferricytochrome c + H2O <=> Nitrous oxide + 2 Ferrocytochrome c + 2 H+ (R02804, EC 1.7.2.4). Catalysed by nitrous-oxide reductase: nosZ (M801_3377).

Und-P-alpha-L-Ara4N biosynthesis, UDP-Glc => UDP-L-Ara4FN => Und-P-alpha-L-Ara4N (module M00761, complete in this genome):
(1) UDP-glucose <=> UDP-glucuronate. UDP-glucose + H2O + 2 NAD+ <=> UDP-glucuronate + 2 NADH + 2 H+ (R00286, EC 1.1.1.22). Catalysed by UDPglucose 6-dehydrogenase: M801_2085, M801_3547.
(2) UDP-glucuronate <=> UDP-L-Ara4O. UDP-glucuronate + NAD+ <=> UDP-L-Ara4O + CO2 + NADH + H+ (R07658, EC 1.1.1.305). Catalysed by UDP-4-amino-4-deoxy-L-arabinose formyltransferase / UDP-glucuronic acid dehydrogenase (UDP-4-keto-hexauronic acid decarboxylating): M801_3542.
(3) UDP-L-Ara4O <=> UDP-L-Ara4N. UDP-L-Ara4O + L-Glutamate <=> UDP-L-Ara4N + 2-Oxoglutarate (R07659, EC 2.6.1.87). Catalysed by UDP-4-amino-4-deoxy-L-arabinose-oxoglutarate aminotransferase: M801_3540.
(4) UDP-L-Ara4N <=> UDP-L-Ara4FN. 10-Formyltetrahydrofolate + UDP-L-Ara4N <=> Tetrahydrofolate + UDP-L-Ara4FN (R07660, EC 2.1.2.13). Catalysed by UDP-4-amino-4-deoxy-L-arabinose formyltransferase / UDP-glucuronic acid dehydrogenase (UDP-4-keto-hexauronic acid decarboxylating): M801_3542.
(5) UDP-L-Ara4FN <=> Undecaprenyl phosphate alpha-L-Ara4FN. UDP-L-Ara4FN + di-trans,poly-cis-Undecaprenyl phosphate <=> Undecaprenyl phosphate alpha-L-Ara4FN + UDP (R07661, EC 2.4.2.53). Catalysed by undecaprenyl-phosphate 4-deoxy-4-formamido-L-arabinose transferase: M801_3541.
(6) Undecaprenyl phosphate alpha-L-Ara4FN <=> Undecaprenyl phosphate alpha-L-Ara4N. Undecaprenyl phosphate alpha-L-Ara4FN + H2O <=> Undecaprenyl phosphate alpha-L-Ara4N + Formate (R07662, EC 3.5.1.-). Catalysed by undecaprenyl phosphate-alpha-L-ara4FN deformylase: M801_3543.

Pyrimidine deoxyribonucleotide biosynthesis, UDP => dTTP (module M00938, complete in this genome):
(1) UDP <=> dUDP. Reaction R02018 (M801_1194, M801_5549, M801_1193), as in step 7 of module M00053.
(2) dUDP <=> dUTP. Reaction R02331 (ndk), as in step 8 of module M00053.
(3) dUTP <=> dUMP. dUTP + H2O <=> dUMP + Diphosphate (R02100, EC 3.6.1.23). Catalysed by dUTP diphosphatase: dut (M801_5366).
(4) dUMP <=> dTMP. dUMP + 5,10-Methylenetetrahydrofolate <=> Dihydrofolate + dTMP (R02101, EC 2.1.1.45). Catalysed by thymidylate synthase: thyA (M801_351).
(5) dTMP <=> dTDP. ATP + dTMP <=> ADP + dTDP (R02094, EC 2.7.4.9). Catalysed by dTMP kinase: tmk (M801_2932).
(6) dTDP <=> dTTP. ATP + dTDP <=> ADP + dTTP (R02093, EC 2.7.4.6). Catalysed by nucleoside-diphosphate kinase: ndk.

Adenine ribonucleotide degradation, AMP => Urate (module M00958, complete in this genome):
(1) AMP <=> IMP. Reaction R00181. No gene is listed for this step.
(2) IMP <=> Inosine. IMP + H2O <=> Inosine + Orthophosphate (R01126, EC 3.1.3.5, 3.1.3.-). Catalysed by 5'/3'-nucleotidase: surE (M801_3614); GMP/IMP 5'-nucleotidase: M801_5219.
(3) From the substrate of step 1: AMP <=> Adenosine. AMP + H2O <=> Adenosine + Orthophosphate (R00183, EC 3.1.3.5). Catalysed by 5'/3'-nucleotidase: surE.
(4) Adenosine <=> Inosine. Adenosine + H2O <=> Inosine + Ammonia (R01560, EC 3.5.4.4). Catalysed by purine-nucleoside/S-methyl-5'-thioadenosine phosphorylase / adenosine deaminase: M801_1509, M801_4557.
(5) Inosine <=> Hypoxanthine. Inosine + Orthophosphate <=> Hypoxanthine + alpha-D-Ribose 1-phosphate (R01863, EC 2.4.2.1). Catalysed by purine-nucleoside/S-methyl-5'-thioadenosine phosphorylase / adenosine deaminase: M801_1509, M801_4557; purine/pyrimidine-nucleoside phosphorylase: M801_1617.
(6) Hypoxanthine <=> Xanthine. Hypoxanthine + NAD+ + H2O <=> Xanthine + NADH + H+ (R01768, EC 1.17.1.4). Catalysed by xanthine dehydrogenase YagR molybdenum-binding subunit: M801_1994; xanthine dehydrogenase YagS FAD-binding subunit: M801_1993; xanthine dehydrogenase small subunit: xdhA (M801_1565); xanthine dehydrogenase large subunit: xdhB (M801_1564); xanthine dehydrogenase YagT iron-sulfur-binding subunit: M801_1992.
(7) Xanthine <=> Urate. Xanthine + NAD+ + H2O <=> Urate + NADH + H+ (R02103, EC 1.17.1.4). Catalysed by xanthine dehydrogenase YagR molybdenum-binding subunit: M801_1994; xanthine dehydrogenase YagS FAD-binding subunit: M801_1993; xanthine dehydrogenase small subunit: xdhA; xanthine dehydrogenase large subunit: xdhB; xanthine dehydrogenase YagT iron-sulfur-binding subunit: M801_1992.

Guanine ribonucleotide biosynthesis, IMP => GDP,GTP (module M00050, complete in this genome):
(1) IMP <=> Xanthosine 5'-phosphate. IMP + NAD+ + H2O <=> Xanthosine 5'-phosphate + NADH + H+ (R01130, EC 1.1.1.205). Catalysed by IMP dehydrogenase: guaB (M801_3760).
(2) Xanthosine 5'-phosphate <=> GMP. ATP + Xanthosine 5'-phosphate + Ammonia <=> AMP + Diphosphate + GMP (R01230, EC 6.3.5.2). Catalysed by GMP synthase (glutamine-hydrolysing): guaA (M801_3759). Alternatively: ATP + Xanthosine 5'-phosphate + L-Glutamine + H2O <=> AMP + Diphosphate + GMP + L-Glutamate (R01231, EC 6.3.5.2). Catalysed by GMP synthase (glutamine-hydrolysing): guaA.
(3) GMP <=> GDP. ATP + GMP <=> ADP + GDP (R00332, EC 2.7.4.8). Catalysed by guanylate kinase: gmk (M801_5381).
(4) GDP <=> GTP. ATP + GDP <=> ADP + GTP (R00330, EC 2.7.4.6). Catalysed by nucleoside-diphosphate kinase: ndk.

Pyrimidine ribonucleotide biosynthesis, UMP => UDP/UTP,CDP/CTP (module M00052, complete in this genome):
(1) UMP <=> UDP. ATP + UMP <=> ADP + UDP (R00158, EC 2.7.4.22). Catalysed by uridylate kinase: pyrH (M801_3643).
(2) UDP <=> UTP. ATP + UDP <=> ADP + UTP (R00156, EC 2.7.4.6). Catalysed by nucleoside-diphosphate kinase: ndk.
(3) UTP <=> CTP. ATP + UTP + Ammonia <=> ADP + Orthophosphate + CTP (R00571, EC 6.3.4.2). Catalysed by CTP synthase: pyrG (M801_3626). Alternatively: ATP + UTP + L-Glutamine + H2O <=> ADP + Orthophosphate + CTP + L-Glutamate (R00573, EC 6.3.4.2). Catalysed by CTP synthase: pyrG.
(4) CTP <=> CDP. ATP + CDP <=> ADP + CTP (R00570, EC 2.7.4.6). Catalysed by nucleoside-diphosphate kinase: ndk.

ADP-LDmanHep biosynthesis, sedoheptulose-7P => ADP-LDmanHep (module M00064, complete in this genome):
(1) Sedoheptulose 7-phosphate <=> D-glycero-beta-D-manno-Heptose 7-phosphate (R05645, EC 5.3.1.28). Catalysed by D-sedoheptulose 7-phosphate isomerase: gmhA (M801_4435).
(2) D-glycero-beta-D-manno-Heptose 7-phosphate <=> D-glycero-beta-D-manno-Heptose 1,7-bisphosphate. ATP + D-glycero-beta-D-manno-Heptose 7-phosphate <=> ADP + D-glycero-beta-D-manno-Heptose 1,7-bisphosphate (R05646, EC 2.7.1.167). Catalysed by D-beta-D-heptose 7-phosphate kinase / D-beta-D-heptose 1-phosphate adenosyltransferase: hldE (M801_5034).
(3) D-glycero-beta-D-manno-Heptose 1,7-bisphosphate <=> D-glycero-beta-D-manno-Heptose 1-phosphate. D-glycero-beta-D-manno-Heptose 1,7-bisphosphate + H2O <=> D-glycero-beta-D-manno-Heptose 1-phosphate + Orthophosphate (R05647, EC 3.1.3.82). Catalysed by D-glycero-D-manno-heptose 1,7-bisphosphate phosphatase: M801_6.
(4) D-glycero-beta-D-manno-Heptose 1-phosphate <=> ADP-D-glycero-beta-D-manno-heptose. ATP + D-glycero-beta-D-manno-Heptose 1-phosphate <=> Diphosphate + ADP-D-glycero-beta-D-manno-heptose (R05644, EC 2.7.7.70). Catalysed by D-beta-D-heptose 7-phosphate kinase / D-beta-D-heptose 1-phosphate adenosyltransferase: hldE.
(5) ADP-D-glycero-beta-D-manno-heptose <=> ADP-L-glycero-beta-D-manno-heptose (R05176, EC 5.1.3.20). Catalysed by ADP-L-glycero-D-manno-heptose 6-epimerase: rfaD (M801_3321).

Tyrosine degradation, tyrosine => homogentisate (module M00044, complete in this genome):
(1) L-Tyrosine <=> 3-(4-Hydroxyphenyl)pyruvate. L-Tyrosine + 2-Oxoglutarate <=> 3-(4-Hydroxyphenyl)pyruvate + L-Glutamate (R00734, EC 2.6.1.1, 2.6.1.57, 2.6.1.9). Catalysed by aspartate aminotransferase: M801_898; histidinol-phosphate aminotransferase: M801_2468, hisC; aromatic-amino-acid transaminase: M801_3117.
(2) 3-(4-Hydroxyphenyl)pyruvate <=> Homogentisate. 3-(4-Hydroxyphenyl)pyruvate + Oxygen <=> Homogentisate + CO2 (R02521, EC 1.13.11.27). Catalysed by 4-hydroxyphenylpyruvate dioxygenase: hppD (M801_893).
(3) Homogentisate <=> 4-Maleylacetoacetate. Homogentisate + Oxygen <=> 4-Maleylacetoacetate (R02519, EC 1.13.11.5). Catalysed by homogentisate 1,2-dioxygenase: hmgA (M801_2071).
(4) 4-Maleylacetoacetate <=> 4-Fumarylacetoacetate (R03181, EC 5.2.1.2). Catalysed by maleylacetoacetate isomerase: maiA (M801_2069).
(5) 4-Fumarylacetoacetate <=> Acetoacetate + Fumarate. Acetoacetate + Fumarate <=> 4-Fumarylacetoacetate + H2O (R01364, EC 3.7.1.2). Catalysed by fumarylacetoacetase: fahA (M801_2070).

Pantothenate biosynthesis, valine/L-aspartate => pantothenate (module M00119, complete in this genome):
(1) L-Valine <=> 3-Methyl-2-oxobutanoic acid. Reaction R01214 (ilvE), as in step 5 of module M00019.
(2) 3-Methyl-2-oxobutanoic acid <=> 2-Dehydropantoate. 5,10-Methylenetetrahydrofolate + 3-Methyl-2-oxobutanoic acid + H2O <=> Tetrahydrofolate + 2-Dehydropantoate (R01226, EC 2.1.2.11). Catalysed by 3-methyl-2-oxobutanoate hydroxymethyltransferase: panB (M801_1642), panB (M801_4758).
(3) 2-Dehydropantoate <=> (R)-Pantoate. (R)-Pantoate + NADP+ <=> 2-Dehydropantoate + NADPH + H+ (R02472, EC 1.1.1.169). Catalysed by 2-dehydropantoate 2-reductase: M801_1799, M801_4407.
(4) New starting compound: L-Aspartate <=> beta-Alanine. L-Aspartate <=> beta-Alanine + CO2 (R00489, EC 4.1.1.11). Catalysed by aspartate 1-decarboxylase: panD (M801_4760).
(5) (R)-Pantoate + beta-Alanine <=> Pantothenate. ATP + (R)-Pantoate + beta-Alanine <=> AMP + Diphosphate + Pantothenate (R02473, EC 6.3.2.1). Catalysed by pantoate--beta-alanine ligase: panC (M801_4759).

Pentose phosphate pathway, non-oxidative phase, fructose-6P => ribose-5P (module M00007, complete in this genome):
(1) D-Fructose 6-phosphate + D-Glyceraldehyde 3-phosphate <=> D-Erythrose 4-phosphate + D-Xylulose 5-phosphate (R01067, EC 2.2.1.1). Catalysed by transketolase: tkt (M801_561).
(2) D-Erythrose 4-phosphate + D-Fructose 6-phosphate <=> Sedoheptulose 7-phosphate + D-Glyceraldehyde 3-phosphate. Sedoheptulose 7-phosphate + D-Glyceraldehyde 3-phosphate <=> D-Erythrose 4-phosphate + D-Fructose 6-phosphate (R08575, EC 2.2.1.2). Catalysed by transaldolase: tal (M801_2761).
(3) Sedoheptulose 7-phosphate + D-Glyceraldehyde 3-phosphate <=> D-Ribose 5-phosphate + D-Xylulose 5-phosphate (R01641, EC 2.2.1.1). Catalysed by transketolase: tkt.
(4) D-Xylulose 5-phosphate <=> D-Ribulose 5-phosphate. D-Ribulose 5-phosphate <=> D-Xylulose 5-phosphate (R01529, EC 5.1.3.1). Catalysed by ribulose-phosphate 3-epimerase: rpe (M801_622).
(5) D-Ribulose 5-phosphate <=> D-Ribose 5-phosphate. D-Ribose 5-phosphate <=> D-Ribulose 5-phosphate (R01056, EC 5.3.1.6). Catalysed by ribose 5-phosphate isomerase A: rpiA (M801_338).

Coenzyme A biosynthesis, pantothenate => CoA (module M00120, complete in this genome):
(1) Pantothenate <=> D-4'-Phosphopantothenate. ATP + Pantothenate <=> ADP + D-4'-Phosphopantothenate (R03018, EC 2.7.1.33). Catalysed by type III pantothenate kinase: coaX (M801_4281).
(2) D-4'-Phosphopantothenate <=> (R)-4'-Phosphopantothenoyl-L-cysteine. CTP + D-4'-Phosphopantothenate + L-Cysteine <=> CMP + Diphosphate + (R)-4'-Phosphopantothenoyl-L-cysteine (R04231, EC 6.3.2.5). Catalysed by phosphopantothenoylcysteine decarboxylase / phosphopantothenate---cysteine ligase: coaBC (M801_5365).
(3) (R)-4'-Phosphopantothenoyl-L-cysteine <=> Pantetheine 4'-phosphate. (R)-4'-Phosphopantothenoyl-L-cysteine <=> Pantetheine 4'-phosphate + CO2 (R03269, EC 4.1.1.36). Catalysed by phosphopantothenoylcysteine decarboxylase / phosphopantothenate---cysteine ligase: coaBC.
(4) Pantetheine 4'-phosphate <=> Dephospho-CoA. ATP + Pantetheine 4'-phosphate <=> Diphosphate + Dephospho-CoA (R03035, EC 2.7.7.3). Catalysed by pantetheine-phosphate adenylyltransferase: coaD (M801_372).
(5) Dephospho-CoA <=> CoA. ATP + Dephospho-CoA <=> ADP + CoA (R00130, EC 2.7.1.24). Catalysed by dephospho-CoA kinase: coaE (M801_4540).

Biotin biosynthesis, pimeloyl-ACP/CoA => biotin (module M00123, complete in this genome):
(1) Pimeloyl-[acyl-carrier protein] <=> 8-Amino-7-oxononanoate. Pimeloyl-[acyl-carrier protein] + L-Alanine <=> 8-Amino-7-oxononanoate + Acyl-carrier protein + CO2 (R10124, EC 2.3.1.47). Catalysed by 8-amino-7-oxononanoate synthase: bioF (M801_513).
(2) New starting compound: Pimeloyl-CoA <=> 8-Amino-7-oxononanoate. Pimeloyl-CoA + L-Alanine <=> 8-Amino-7-oxononanoate + CoA + CO2 (R03210, EC 2.3.1.47). Catalysed by 8-amino-7-oxononanoate synthase: bioF.
(3) 8-Amino-7-oxononanoate <=> 7,8-Diaminononanoate. S-Adenosyl-L-methionine + 8-Amino-7-oxononanoate <=> S-Adenosyl-4-methylthio-2-oxobutanoate + 7,8-Diaminononanoate (R03231, EC 2.6.1.62). Catalysed by adenosylmethionine---8-amino-7-oxononanoate aminotransferase: bioA (M801_431).
(4) 7,8-Diaminononanoate <=> Dethiobiotin. ATP + 7,8-Diaminononanoate + CO2 <=> ADP + Orthophosphate + Dethiobiotin (R03182, EC 6.3.3.3). Catalysed by dethiobiotin synthetase: bioD (M801_516).
(5) Dethiobiotin <=> Biotin. Dethiobiotin + Sulfur donor + 2 S-Adenosyl-L-methionine + 2 e- + 2 H+ <=> Biotin + 2 L-Methionine + 2 5'-Deoxyadenosine (R01078, EC 2.8.1.6). Catalysed by biotin synthase: bioB (M801_512).

Homoprotocatechuate degradation, homoprotocatechuate => 2-oxohept-3-enedioate (module M00533, complete in this genome):
(1) 3,4-Dihydroxyphenylacetate <=> 2-Hydroxy-5-carboxymethylmuconate semialdehyde. 3,4-Dihydroxyphenylacetate + Oxygen <=> 2-Hydroxy-5-carboxymethylmuconate semialdehyde (R03303, EC 1.13.11.15). Catalysed by 3,4-dihydroxyphenylacetate 2,3-dioxygenase: hpaD (M801_4122).
(2) 2-Hydroxy-5-carboxymethylmuconate semialdehyde <=> 5-Carboxymethyl-2-hydroxymuconate. 2-Hydroxy-5-carboxymethylmuconate semialdehyde + NAD+ + H2O <=> 5-Carboxymethyl-2-hydroxymuconate + NADH + H+ (R04418, EC 1.2.1.60). Catalysed by 5-carboxymethyl-2-hydroxymuconic-semialdehyde dehydrogenase: hpaE (M801_4121).
(3) 5-Carboxymethyl-2-hydroxymuconate <=> 5-Carboxy-2-oxohept-3-enedioate (R04379, EC 5.3.3.10). Catalysed by 5-carboxymethyl-2-hydroxymuconate isomerase: M801_2027, hpcD (M801_4123).
(4) 5-Carboxy-2-oxohept-3-enedioate <=> 2-Hydroxyhepta-2,4-dienedioate. 5-Carboxy-2-oxohept-3-enedioate <=> 2-Hydroxyhepta-2,4-dienedioate + CO2 (R04380, EC 4.1.1.68). Catalysed by 5-oxopent-3-ene-1,2,5-tricarboxylate decarboxylase / 2-hydroxyhepta-2,4-diene-1,7-dioate isomerase: hpaG (M801_4119), hpaG (M801_4120).
(5) 2-Hydroxyhepta-2,4-dienedioate <=> 2-Oxohept-3-enedioate. 2-Oxohept-3-enedioate <=> 2-Hydroxyhepta-2,4-dienedioate (R04134, EC 5.3.3.-). Catalysed by 5-oxopent-3-ene-1,2,5-tricarboxylate decarboxylase / 2-hydroxyhepta-2,4-diene-1,7-dioate isomerase: hpaG.

Arginine succinyltransferase pathway, arginine => glutamate (module M00879, complete in this genome):
(1) L-Arginine <=> N2-Succinyl-L-arginine. Succinyl-CoA + L-Arginine <=> CoA + N2-Succinyl-L-arginine (R00832, EC 2.3.1.109). Catalysed by arginine N-succinyltransferase: aruF (M801_924), astA (M801_925).
(2) N2-Succinyl-L-arginine <=> N2-Succinyl-L-ornithine. N2-Succinyl-L-arginine + 2 H2O <=> N2-Succinyl-L-ornithine + CO2 + 2 Ammonia (R04189, EC 3.5.3.23). Catalysed by succinylarginine dihydrolase: astB (M801_927).
(3) N2-Succinyl-L-ornithine <=> N-Succinyl-L-glutamate 5-semialdehyde. N2-Succinyl-L-ornithine + 2-Oxoglutarate <=> N-Succinyl-L-glutamate 5-semialdehyde + L-Glutamate (R04217, EC 2.6.1.81). Catalysed by succinylornithine aminotransferase: aruC (M801_923).
(4) N-Succinyl-L-glutamate 5-semialdehyde <=> N-Succinyl-L-glutamate. N-Succinyl-L-glutamate 5-semialdehyde + NAD+ + H2O <=> N-Succinyl-L-glutamate + NADH + H+ (R05049, EC 1.2.1.71). Catalysed by succinylglutamic semialdehyde dehydrogenase: astD (M801_926).
(5) N-Succinyl-L-glutamate <=> L-Glutamate. N-Succinyl-L-glutamate + H2O <=> L-Glutamate + Succinate (R00411, EC 3.5.1.96). Catalysed by succinylglutamate desuccinylase: astE (M801_929).

Molybdenum cofactor biosynthesis, GTP => molybdenum cofactor (module M00880, complete in this genome):
(1) GTP <=> (8S)-3',8-Cyclo-7,8-dihydroguanosine 5'-triphosphate. GTP + S-Adenosyl-L-methionine + Reduced acceptor <=> (8S)-3',8-Cyclo-7,8-dihydroguanosine 5'-triphosphate + 5'-Deoxyadenosine + L-Methionine + Acceptor (R09394, EC 4.1.99.22). Catalysed by GTP 3',8-cyclase: moaA (M801_1546), moaA (M801_3862).
(2) (8S)-3',8-Cyclo-7,8-dihydroguanosine 5'-triphosphate <=> Precursor Z. (8S)-3',8-Cyclo-7,8-dihydroguanosine 5'-triphosphate + H2O <=> Precursor Z + Diphosphate (R11372, EC 4.6.1.17). Catalysed by cyclic pyranopterin monophosphate synthase: moaC (M801_3913).
(3) Precursor Z <=> Molybdopterin. Precursor Z + 2 Thiocarboxy-[sulfur-carrier protein] <=> Molybdopterin + 2 Sulfur-carrier protein (R09395, EC 2.8.1.12). Catalysed by molybdopterin synthase catalytic subunit: M801_3911.
(4) Molybdopterin <=> Adenylated molybdopterin. ATP + Molybdopterin <=> Diphosphate + Adenylated molybdopterin (R09726, EC 2.7.7.75). Catalysed by molybdopterin adenylyltransferase: moaB (M801_3000), moaB (M801_3910).
(5) Adenylated molybdopterin <=> Molybdoenzyme molybdenum cofactor. Adenylated molybdopterin + Molybdate <=> Molybdoenzyme molybdenum cofactor + AMP + H2O (R09735, EC 2.10.1.1). Catalysed by molybdopterin molybdotransferase: M801_2999, M801_3909.

UDP-ManNAc3NAcA biosynthesis, UDP-GlcNAc => UDP-ManNAc3NAcA (module M01035, complete in this genome):
(1) UDP-N-acetyl-alpha-D-glucosamine <=> UDP-N-acetyl-2-amino-2-deoxy-D-glucuronate. UDP-N-acetyl-alpha-D-glucosamine + 2 NAD+ + H2O <=> UDP-N-acetyl-2-amino-2-deoxy-D-glucuronate + 2 NADH + 2 H+ (R00421, EC 1.1.1.136). Catalysed by UDP-N-acetyl-D-glucosamine dehydrogenase: M801_3135.
(2) UDP-N-acetyl-2-amino-2-deoxy-D-glucuronate <=> UDP-2-acetamido-2-deoxy-alpha-D-ribo-hex-3-uluronate. UDP-N-acetyl-2-amino-2-deoxy-D-glucuronate + NAD+ <=> UDP-2-acetamido-2-deoxy-alpha-D-ribo-hex-3-uluronate + NADH + H+ (R10140, EC 1.1.1.335). Catalysed by UDP-N-acetyl-2-amino-2-deoxyglucuronate dehydrogenase: wbpB (M801_3134).
(3) UDP-2-acetamido-2-deoxy-alpha-D-ribo-hex-3-uluronate <=> UDP-2-acetamido-3-amino-2,3-dideoxy-alpha-D-glucuronate. UDP-2-acetamido-2-deoxy-alpha-D-ribo-hex-3-uluronate + L-Glutamate <=> UDP-2-acetamido-3-amino-2,3-dideoxy-alpha-D-glucuronate + 2-Oxoglutarate (R10141, EC 2.6.1.98). Catalysed by UDP-2-acetamido-2-deoxy-ribo-hexuluronate aminotransferase: wbpE (M801_3131).
(4) UDP-2-acetamido-3-amino-2,3-dideoxy-alpha-D-glucuronate <=> UDP-2,3-diacetamido-2,3-dideoxy-alpha-D-glucuronate. Acetyl-CoA + UDP-2-acetamido-3-amino-2,3-dideoxy-alpha-D-glucuronate <=> CoA + UDP-2,3-diacetamido-2,3-dideoxy-alpha-D-glucuronate (R10100, EC 2.3.1.201). Catalysed by UDP-2-acetamido-3-amino-2,3-dideoxy-glucuronate N-acetyltransferase: wlbB (M801_3132).
(5) UDP-2,3-diacetamido-2,3-dideoxy-alpha-D-glucuronate <=> UDP-2,3-diacetamido-2,3-dideoxy-alpha-D-mannuronate (R09600, EC 5.1.3.23). Catalysed by UDP-GlcNAc3NAcA epimerase: M801_3125.

Adenine ribonucleotide biosynthesis, IMP => ADP,ATP (module M00049, complete in this genome):
(1) IMP <=> N6-(1,2-Dicarboxyethyl)-AMP. GTP + IMP + L-Aspartate <=> GDP + Orthophosphate + N6-(1,2-Dicarboxyethyl)-AMP (R01135, EC 6.3.4.4). Catalysed by adenylosuccinate synthase: purA (M801_4975).
(2) N6-(1,2-Dicarboxyethyl)-AMP <=> AMP. N6-(1,2-Dicarboxyethyl)-AMP <=> Fumarate + AMP (R01083, EC 4.3.2.2). Catalysed by adenylosuccinate lyase: purB, M801_3504.
(3) AMP <=> ADP. ATP + AMP <=> 2 ADP (R00127, EC 2.7.4.3). Catalysed by adenylate kinase: adk (M801_3675).
(4) ADP <=> ATP. ATP + NDP <=> ADP + Nucleoside triphosphate (R00331, EC 2.7.4.6). Catalysed by nucleoside-diphosphate kinase: ndk.

CMP-KDO biosynthesis, ribulose-5P => CMP-KDO (module M00063, complete in this genome):
(1) D-Ribulose 5-phosphate <=> D-Arabinose 5-phosphate. D-Arabinose 5-phosphate <=> D-Ribulose 5-phosphate (R01530, EC 5.3.1.13). Catalysed by arabinose-5-phosphate isomerase: M801_4468.
(2) D-Arabinose 5-phosphate <=> 3-Deoxy-D-manno-octulosonate 8-phosphate. 3-Deoxy-D-manno-octulosonate 8-phosphate + Orthophosphate <=> Phosphoenolpyruvate + D-Arabinose 5-phosphate + H2O (R03254, EC 2.5.1.55). Catalysed by 2-dehydro-3-deoxyphosphooctonate aldolase (KDO 8-P synthase): kdsA (M801_3625).
(3) 3-Deoxy-D-manno-octulosonate 8-phosphate <=> 3-Deoxy-D-manno-octulosonate. 3-Deoxy-D-manno-octulosonate 8-phosphate + H2O <=> 3-Deoxy-D-manno-octulosonate + Orthophosphate (R03350, EC 3.1.3.45). Catalysed by 3-deoxy-D-manno-octulosonate 8-phosphate phosphatase (KDO 8-P phosphatase): M801_4469.
(4) 3-Deoxy-D-manno-octulosonate <=> CMP-3-deoxy-D-manno-octulosonate. CTP + 3-Deoxy-D-manno-octulosonate <=> Diphosphate + CMP-3-deoxy-D-manno-octulosonate (R03351, EC 2.7.7.38). Catalysed by 3-deoxy-manno-octulosonate cytidylyltransferase (CMP-KDO synthetase): kdsB (M801_2949).

Entner-Doudoroff pathway, glucose-6P => glyceraldehyde-3P + pyruvate (module M00008, complete in this genome):
(1) beta-D-Glucose 6-phosphate <=> D-Glucono-1,5-lactone 6-phosphate. beta-D-Glucose 6-phosphate + NADP+ <=> D-Glucono-1,5-lactone 6-phosphate + NADPH + H+ (R02736, EC 1.1.1.363, 1.1.1.49). Catalysed by glucose-6-phosphate 1-dehydrogenase: zwf (M801_3159), zwf (M801_5491).
(2) D-Glucono-1,5-lactone 6-phosphate <=> 6-Phospho-D-gluconate. D-Glucono-1,5-lactone 6-phosphate + H2O <=> 6-Phospho-D-gluconate (R02035, EC 3.1.1.31). Catalysed by 6-phosphogluconolactonase: pgl (M801_3158); 6-phosphogluconolactonase: M801_4202.
(3) 6-Phospho-D-gluconate <=> 2-Dehydro-3-deoxy-6-phospho-D-gluconate. 6-Phospho-D-gluconate <=> 2-Dehydro-3-deoxy-6-phospho-D-gluconate + H2O (R02036, EC 4.2.1.12). Catalysed by phosphogluconate dehydratase: edd (M801_3170).
(4) 2-Dehydro-3-deoxy-6-phospho-D-gluconate <=> D-Glyceraldehyde 3-phosphate + Pyruvate (R05605, EC 4.1.2.14). Catalysed by 2-dehydro-3-deoxyphosphogluconate aldolase / (4S)-4-hydroxy-2-oxoglutarate aldolase: eda (M801_3105), eda (M801_3157).

Assimilatory sulfate reduction, sulfate => H2S (module M00176, complete in this genome):
(1) Sulfate <=> Adenylyl sulfate. ATP + Sulfate <=> Diphosphate + Adenylyl sulfate (R00529, EC 2.7.7.4). Catalysed by bifunctional enzyme CysN/CysC: cysN_C (M801_4452); sulfate adenylyltransferase subunit 2: cysD (M801_4453).
(2) Adenylyl sulfate <=> 3'-Phosphoadenylyl sulfate. ATP + Adenylyl sulfate <=> ADP + 3'-Phosphoadenylyl sulfate (R00509, EC 2.7.1.25). Catalysed by adenylylsulfate kinase: cysC (M801_1433); bifunctional enzyme CysN/CysC: cysN_C.
(3) 3'-Phosphoadenylyl sulfate <=> Sulfite. Thioredoxin + 3'-Phosphoadenylyl sulfate <=> Thioredoxin disulfide + Sulfite + Adenosine 3',5'-bisphosphate (R02021, EC 1.8.4.8). Catalysed by phosphoadenosine phosphosulfate reductase: cysH (M801_1803).
(4) Sulfite <=> Hydrogen sulfide. Hydrogen sulfide + 3 NADP+ + 3 H2O <=> Sulfite + 3 NADPH + 3 H+ (R00858, EC 1.8.1.2). Catalysed by sulfite reductase (NADPH) flavoprotein alpha-component: M801_4524; sulfite reductase (NADPH) hemoprotein beta-component: M801_1892, M801_4128.

Glycine cleavage system (module M00621, complete in this genome):
(1) Glycine + Lipoylprotein <=> [Protein]-S8-aminomethyldihydrolipoyllysine + CO2 (R03425, EC 1.4.4.2). Catalysed by glycine cleavage system P protein (glycine dehydrogenase): gcvP (M801_5256).
(2) [Protein]-S8-aminomethyldihydrolipoyllysine + Tetrahydrofolate <=> Dihydrolipoylprotein + 5,10-Methylenetetrahydrofolate + Ammonia (R04125, EC 2.1.2.10). Catalysed by glycine cleavage system T protein (aminomethyltransferase): gcvT (M801_5258).
(3) Dihydrolipoylprotein <=> Lipoylprotein. Dihydrolipoylprotein + NAD+ <=> Lipoylprotein + NADH + H+ (R03815, EC 1.8.1.4). Catalysed by dihydrolipoyl dehydrogenase: lpdA.
(4) From the substrate of step 2: Glycine + Tetrahydrofolate <=> Ammonia + 5,10-Methylenetetrahydrofolate. Glycine + Tetrahydrofolate + NAD+ <=> 5,10-Methylenetetrahydrofolate + Ammonia + CO2 + NADH + H+ (R01221, EC 1.4.1.27). Catalysed by glycine cleavage system P protein (glycine dehydrogenase): gcvP; dihydrolipoyl dehydrogenase: lpdA; glycine cleavage system T protein (aminomethyltransferase): gcvT; glycine cleavage system H protein: M801_4827, gcvH (M801_5257).

Catechol ortho-cleavage, catechol => 3-oxoadipate (module M00568, complete in this genome):
(1) Catechol <=> cis,cis-Muconate. Catechol + Oxygen <=> cis,cis-Muconate (R00817, EC 1.13.11.1). Catalysed by catechol 1,2-dioxygenase: catA (M801_2443).
(2) cis,cis-Muconate <=> (S)-5-Oxo-2,5-dihydrofuran-2-acetate (R06989, EC 5.5.1.1). Catalysed by muconate cycloisomerase: catB (M801_2445).
(3) (S)-5-Oxo-2,5-dihydrofuran-2-acetate <=> 2-Oxo-2,3-dihydrofuran-5-acetate (R06990, EC 5.3.3.4). Catalysed by muconolactone D-isomerase: catC (M801_2444).
(4) 2-Oxo-2,3-dihydrofuran-5-acetate <=> 3-Oxoadipate. 2-Oxo-2,3-dihydrofuran-5-acetate + H2O <=> 3-Oxoadipate (R02991, EC 3.1.1.24). Catalysed by 3-oxoadipate enol-lactonase: pcaD (M801_237), M801_3203, pcaD (M801_492).

Leucine biosynthesis, 2-oxoisovalerate => 2-oxoisocaproate (module M00432, complete in this genome):
(1) 3-Methyl-2-oxobutanoic acid + Acetyl-CoA <=> alpha-Isopropylmalate. alpha-Isopropylmalate + CoA <=> Acetyl-CoA + 3-Methyl-2-oxobutanoic acid + H2O (R01213, EC 2.3.3.13). Catalysed by 2-isopropylmalate synthase: leuA (M801_3783).
(2) alpha-Isopropylmalate => (2R,3S)-3-Isopropylmalate. alpha-Isopropylmalate <=> 2-Isopropylmaleate + H2O (R03968, EC 4.2.1.33). Catalysed by 3-isopropylmalate/(R)-2-methylmalate dehydratase large subunit: leuC (M801_3095); 3-isopropylmalate/(R)-2-methylmalate dehydratase small subunit: leuD (M801_3094). Then: (2R,3S)-3-Isopropylmalate <=> 2-Isopropylmaleate + H2O (R04001, EC 4.2.1.33). Catalysed by 3-isopropylmalate/(R)-2-methylmalate dehydratase large subunit: leuC; 3-isopropylmalate/(R)-2-methylmalate dehydratase small subunit: leuD.
(3) (2R,3S)-3-Isopropylmalate <=> 4-Methyl-2-oxopentanoate. (2R,3S)-3-Isopropylmalate + NAD+ <=> (2S)-2-Isopropyl-3-oxosuccinate + NADH + H+ (R04426, EC 1.1.1.85). Catalysed by 3-isopropylmalate dehydrogenase: leuB (M801_3092). Then: 4-Methyl-2-oxopentanoate + CO2 <=> (2S)-2-Isopropyl-3-oxosuccinate (R01652). Non-enzymatic.

Fatty acid biosynthesis, initiation (module M00082, complete in this genome):
(1) Acetyl-CoA <=> Malonyl-CoA. ATP + Acetyl-CoA + HCO3- <=> ADP + Orthophosphate + Malonyl-CoA (R00742, EC 6.4.1.2). Catalysed by acetyl-CoA carboxylase, biotin carboxylase subunit: accC (M801_4883), M801_506; acetyl-CoA carboxylase carboxyl transferase subunit alpha: accA (M801_3628); acetyl-CoA carboxylase carboxyl transferase subunit beta: accD (M801_3086); acetyl-CoA carboxylase biotin carboxyl carrier protein: accB (M801_4882), M801_505.
(2) Malonyl-CoA <=> Malonyl-[acyl-carrier protein]. Malonyl-CoA + Acyl-carrier protein <=> CoA + Malonyl-[acyl-carrier protein] (R01626, EC 2.3.1.39). Catalysed by [acyl-carrier-protein] S-malonyltransferase: fabD (M801_2938).
(3) From the substrate of step 1: Acetyl-CoA <=> Acetyl-[acyl-carrier protein]. Reaction R01624. No gene is listed for this step.
(4) Acetyl-[acyl-carrier protein] + Malonyl-[acyl-carrier protein] <=> Acetoacetyl-[acp]. Reaction R04355 (M801_104, M801_1653, fabF), as in step 1 of module M00083.
  Alternative to steps 3-4: Acetyl-CoA + Malonyl-[acyl-carrier protein] <=> Acetoacetyl-[acp]. Acetyl-CoA + Malonyl-[acyl-carrier protein] <=> Acetoacetyl-[acp] + CoA + CO2 (R10707, EC 2.3.1.180). Catalysed by 3-oxoacyl-[acyl-carrier-protein] synthase III: fabH (M801_3317); acetoacetyl-[acyl-carrier protein] synthase: M801_5216.

dTDP-L-Rha biosynthesis, Glc-1P => dTDP-L-Rha (module M00793, complete in this genome):
(1) D-Glucose 1-phosphate <=> dTDP-glucose. dTTP + D-Glucose 1-phosphate <=> Diphosphate + dTDP-glucose (R02328, EC 2.7.7.24). Catalysed by glucose-1-phosphate thymidylyltransferase: rfbA (M801_5205).
(2) dTDP-glucose <=> dTDP-4-oxo-6-deoxy-D-glucose. dTDP-glucose <=> dTDP-4-oxo-6-deoxy-D-glucose + H2O (R06513, EC 4.2.1.46). Catalysed by dTDP-glucose 4,6-dehydratase: rfbB (M801_5203).
(3) dTDP-4-oxo-6-deoxy-D-glucose <=> dTDP-4-dehydro-beta-L-rhamnose (R06514, EC 5.1.3.13). Catalysed by dTDP-4-dehydrorhamnose 3,5-epimerase: rfbC (M801_5206).
(4) dTDP-4-dehydro-beta-L-rhamnose <=> dTDP-L-rhamnose. dTDP-L-rhamnose + NADP+ <=> dTDP-4-dehydro-beta-L-rhamnose + NADPH + H+ (R02777, EC 1.1.1.133). Catalysed by dTDP-4-dehydrorhamnose reductase: M801_4065, rfbD (M801_5204).

Lipoic acid biosynthesis, plants and bacteria, octanoyl-ACP => dihydrolipoyl-E2/H (module M00881, complete in this genome):
(1) Octanoyl-[acp] <=> [Lipoyl-carrier protein E2]-N6-octanoyl-L-lysine. Octanoyl-[acp] + Lipoyl-carrier protein E2 <=> [Lipoyl-carrier protein E2]-N6-octanoyl-L-lysine + Acyl-carrier protein (R12427, EC 2.3.1.181). Catalysed by lipoyl(octanoyl) transferase: lipB (M801_3992).
